Pyruvate metabolism in Enterococcus faecalis B4568
Subsystem of AGORA2 Enterococcus faecalis B4568, a genome-scale metabolic model of Enterococcus faecalis B4568, version 2.01. It holds 17 reactions and 23 genes.

- Acetaldehyde + Coenzyme A + Nicotinamide adenine dinucleotide ⇌ Acetyl-CoA + proton + Nicotinamide adenine dinucleotide - reduced in the cytosol. acetaldehyde dehydrogenase (acetylating) (EC 1.2.1.10), encoded by SQK_RS08840 or SQK_RS12440.
- Acetyl-CoA + Carboxybiotin-carboxyl-carrier protein → Holocarboxylase (biotin covalent bound to Lys residue of apoC) + Malonyl-CoA in the cytosol. Acetyl-CoA:carbon-dioxide ligase (ADP-forming) (EC 6.4.1.2), encoded by SQK_RS17945 and SQK_RS17940.
- Acetyl-CoA + Carbon dioxide + Reduced ferredoxin ⇌ Coenzyme A + Oxidized ferredoxin + proton + Pyruvate in the cytosol. Pyruvate-flavodoxin oxidoreductase (EC 1.2.7.-) (EC 1.2.7.1), encoded by SQK_RS14990 or SQK_RS16465.
- Coenzyme A + Pyruvate → Acetyl-CoA + Formate in the cytosol. pyruvate formate lyase (EC 2.3.1.54), encoded by SQK_RS12385 or SQK_RS12380.
- Acetyl-CoA + hydrogenphosphate ⇌ Acetyl phosphate + Coenzyme A in the cytosol. phosphotransacetylase (EC 2.3.1.8), encoded by SQK_RS09085.
- Acetate + ATP ⇌ Acetyl phosphate + ADP in the cytosol. acetate kinase (EC 2.7.2.1), encoded by SQK_RS14115.
- D-Glyceraldehyde + proton + Nicotinamide adenine dinucleotide - reduced ⇌ Glycerol + Nicotinamide adenine dinucleotide in the cytosol. alcohol dehydrogenase (glycerol) (EC 1.1.1.1), encoded by SQK_RS08840 or SQK_RS12485 or SQK_RS13380.
- butanol + Nicotinamide adenine dinucleotide ⇌ Butanal + proton + Nicotinamide adenine dinucleotide - reduced in the cytosol. alcohol dehydrogenase (butanol) (EC 1.1.1.-), encoded by unknown gene and SQK_RS04865.
- glycerone + Phosphoenolpyruvate → Dihydroxyacetone phosphate + Pyruvate in the cytosol. Dihydroxyacetone phosphotransferase (EC 2.7.1.121), encoded by SQK_RS11170 or SQK_RS11170 or SQK_RS11180 or SQK_RS11175.
- Dihydroxyacetone phosphate → methylglyoxal + hydrogenphosphate in the cytosol. Methylglyoxal Synthase (EC 4.2.3.3), encoded by SQK_RS09035.
- Reduced glutathione + methylglyoxal → (R)-S-lactoylglutathionate(1-) in the cytosol. Lactoylglutathione Lyase (EC 4.4.1.5), encoded by SQK_RS10095.
- Water + (R)-S-lactoylglutathionate(1-) → Reduced glutathione + proton + D-lactate in the cytosol. Hydroxyacylglutathione Hydrolase (EC 3.1.2.6), encoded by SQK_RS16035.
- Water + (S)-lactaldehyde + Nicotinamide adenine dinucleotide → 2 proton + L-lactate + Nicotinamide adenine dinucleotide - reduced in the cytosol. Lactaldehyde Dehydrogenase (EC 1.2.1.22), encoded by SQK_RS05145.
- 2 Ferricytochrome c + L-lactate → 2 Ferrocytochrome C + 2 proton + Pyruvate in the cytosol. L-Lactate dehydrogenase, irreversible, encoded by SQK_RS07625 or SQK_RS05150.
- L-lactate + Ubiquinone-8 → Pyruvate + Ubiquinol-8 in the cytosol. L-Lactate dehydrogenase (ubiquinone) (EC 1.1.2.3), encoded by SQK_RS05150 or SQK_RS07625.
- L-lactate + Menaquinone 8 → Menaquinol 8 + Pyruvate in the cytosol. L-Lactate dehydrogenase (menaquinone) (EC 1.1.2.3), encoded by SQK_RS07625 or SQK_RS05150.
- L-malate + Nicotinamide adenine dinucleotide phosphate → Carbon dioxide + Nicotinamide adenine dinucleotide phosphate - reduced + Pyruvate in the cytosol. Malic Enzyme (NADP) (EC 1.1.1.40), encoded by SQK_RS10420.